# Sulfur cycle - Mongoliitalea daihaiensis
KEGG pathway mda01320
Organism: Mongoliitalea daihaiensis (Prokaryotes > Bacteria > Bacteroidota > Mongoliitalea)
The steps and any description are KEGG's general ones. This genome's genes are matched to them by orthology.
Class: Pathway map

## Reactions
Sulfate => Adenylyl sulfate. ATP + Sulfate <=> Diphosphate + Adenylyl sulfate (R00529, EC 2.7.7.4). Catalysed by sulfate adenylyltransferase subunit 1: IPZ59_10070; sulfate adenylyltransferase subunit 2: cysD (IPZ59_10065).
3'-Phosphoadenylyl sulfate => Sulfite. Thioredoxin + 3'-Phosphoadenylyl sulfate <=> Thioredoxin disulfide + Sulfite + Adenosine 3',5'-bisphosphate (R02021, EC 1.8.4.8). Catalysed by phosphoadenosine phosphosulfate reductase: IPZ59_10060.
Thiosulfate => Tetrathionate. 2 Thiosulfate + 2 Ferricytochrome c <=> Tetrathionate + 2 Ferrocytochrome c (R00029, EC 1.8.2.2). Catalysed by thiosulfate dehydrogenase: IPZ59_00900.
